A KEGG organism pathway
Organism: Bacillus wiedmannii (Prokaryotes > Bacteria > Bacilli > Bacillus) (part 2 of 2)
The steps and any description are KEGG's general ones. This genome's genes are matched to them by orthology.

[Further reactions]
  Succinate semialdehyde <=> Succinate. Succinate semialdehyde + NAD+ + H2O <=> Succinate + NADH + H+ (R00713, EC 1.2.1.16). Catalysed by succinate-semialdehyde dehydrogenase / glutarate-semialdehyde dehydrogenase: gabD.
  Succinate semialdehyde <=> Succinate. Succinate semialdehyde + NADP+ + H2O <=> Succinate + NADPH + H+ (R00714, EC 1.2.1.16, 1.2.1.79). Catalysed by succinate-semialdehyde dehydrogenase / glutarate-semialdehyde dehydrogenase: gabD.
  (S)-3-Hydroxybutanoyl-CoA <=> Acetoacetyl-CoA. (S)-3-Hydroxybutanoyl-CoA + NADP+ <=> Acetoacetyl-CoA + NADPH + H+ (R01976, EC 1.1.1.157). Catalysed by 3-hydroxybutyryl-CoA dehydrogenase: CT694_28720.
  L-Glutamate <=> L-Glutamine. 2 L-Glutamate + NADP+ <=> L-Glutamine + 2-Oxoglutarate + NADPH + H+ (R00114, EC 1.4.1.13). Catalysed by glutamate synthase (NADPH) large chain: CT694_03010.
  L-Glutamate <=> 2-Oxoglutarate. L-Glutamate + NAD+ + H2O <=> 2-Oxoglutarate + Ammonia + NADH + H+ (R00243, EC 1.4.1.2). Catalysed by glutamate dehydrogenase: CT694_08260.
  2-Oxoglutarate <=> Succinyl-CoA. 2-Oxoglutarate + CoA + NAD+ <=> Succinyl-CoA + CO2 + NADH + H+ (R08549, EC 1.2.1.105). Catalysed by 2-oxoglutarate dehydrogenase E1 component: CT694_06820; dihydrolipoyl dehydrogenase: lpdA; 2-oxoglutarate dehydrogenase E2 component (dihydrolipoamide succinyltransferase): CT694_06815.
  L-Glutamate <=> 4-Aminobutanoate. L-Glutamate <=> 4-Aminobutanoate + CO2 (R00261, EC 4.1.1.15). Catalysed by glutamate decarboxylase: CT694_29910.
  4-Aminobutanoate <=> Succinate semialdehyde. 4-Aminobutanoate + 2-Oxoglutarate <=> Succinate semialdehyde + L-Glutamate (R01648, EC 2.6.1.19). Catalysed by 4-aminobutyrate aminotransferase / (S)-3-amino-2-methylpropionate transaminase / 5-aminovalerate transaminase: CT694_01955.
  L-Glutamyl-tRNA(Glu) <=> (S)-4-Amino-5-oxopentanoate. L-Glutamyl-tRNA(Glu) + NADPH + H+ <=> (S)-4-Amino-5-oxopentanoate + tRNA(Glu) + NADP+ (R04109, EC 1.2.1.70). Catalysed by glutamyl-tRNA reductase: CT694_23945.
  (S)-4-Amino-5-oxopentanoate <=> 5-Aminolevulinate. 5-Aminolevulinate <=> (S)-4-Amino-5-oxopentanoate (R02272, EC 5.4.3.8). Catalysed by glutamate-1-semialdehyde 2,1-aminomutase: CT694_03015, hemL (CT694_23920).
  5-Aminolevulinate <=> Porphobilinogen. 2 5-Aminolevulinate <=> Porphobilinogen + 2 H2O (R00036, EC 4.2.1.24). Catalysed by porphobilinogen synthase: CT694_23925.
  Porphobilinogen <=> Hydroxymethylbilane. 4 Porphobilinogen + H2O <=> Hydroxymethylbilane + 4 Ammonia (R00084, EC 2.5.1.61). Catalysed by hydroxymethylbilane synthase: CT694_23935.
  Hydroxymethylbilane <=> Uroporphyrinogen III. Hydroxymethylbilane <=> Uroporphyrinogen III + H2O (R03165, EC 4.2.1.75). Catalysed by uroporphyrinogen-III synthase: CT694_23930; uroporphyrinogen III methyltransferase / synthase: cobA (CT694_11540).
  Uroporphyrinogen III <=> Precorrin 2. 2 S-Adenosyl-L-methionine + Uroporphyrinogen III <=> 2 S-Adenosyl-L-homocysteine + Precorrin 2 (R03194, EC 2.1.1.107). Catalysed by uroporphyrin-III C-methyltransferase: cobA (CT694_07940); uroporphyrinogen III methyltransferase / synthase: cobA.
  Isocitrate <=> Glyoxylate. Isocitrate <=> Succinate + Glyoxylate (R00479, EC 4.1.3.1). Catalysed by isocitrate/methylisocitrate lyase: CT694_06145.
  3-Phospho-D-glycerate <=> 3-Phosphonooxypyruvate. 3-Phospho-D-glycerate + NAD+ <=> 3-Phosphonooxypyruvate + NADH + H+ (R01513, EC 1.1.1.95). Catalysed by D-3-phosphoglycerate dehydrogenase / 2-oxoglutarate reductase: CT694_17190.
  D-Glyceraldehyde 3-phosphate <=> 3-Phospho-D-glycerate. D-Glyceraldehyde 3-phosphate + NADP+ + H2O <=> 3-Phospho-D-glycerate + NADPH + H+ (R01058, EC 1.2.1.9). Catalysed by glyceraldehyde-3-phosphate dehydrogenase (NADP+): CT694_04765.
  Glycerone phosphate <=> Methylglyoxal. Glycerone phosphate <=> Methylglyoxal + Orthophosphate (R01016, EC 4.2.3.3). Catalysed by methylglyoxal synthase: mgsA (CT694_08480).
  D-Ribose 5-phosphate <=> 5-Phospho-alpha-D-ribose 1-diphosphate. ATP + D-Ribose 5-phosphate <=> AMP + 5-Phospho-alpha-D-ribose 1-diphosphate (R01049, EC 2.7.6.1). Catalysed by ribose-phosphate pyrophosphokinase: CT694_00295.
  D-Lysine <=> 6-Amino-2-oxohexanoate. D-Lysine + 2-Oxo acid <=> 6-Amino-2-oxohexanoate + D-Amino acid (R02851, EC 2.6.1.21). Catalysed by D-alanine transaminase: dat (CT694_11980), CT694_28150.
  L-Serine <=> O-Acetyl-L-serine. L-Serine + Acetyl-CoA <=> O-Acetyl-L-serine + CoA (R00586, EC 2.3.1.30). Catalysed by serine O-acetyltransferase: cysE (CT694_00570).
  Hydrogen sulfide + O-Acetyl-L-serine <=> Acetate + L-Cysteine. O-Acetyl-L-serine + Hydrogen sulfide <=> L-Cysteine + Acetate (R00897, EC 2.5.1.47). Catalysed by cysteine synthase: cysK (CT694_00395), cysK (CT694_09805).
  L-Serine <=> 5,10-Methylenetetrahydromethanopterin. L-Serine + 5,6,7,8-Tetrahydromethanopterin <=> 5,10-Methylenetetrahydromethanopterin + Glycine + H2O (R09099, EC 2.1.2.1). Catalysed by glycine hydroxymethyltransferase: CT694_28575.
  2-Phospho-D-glycerate <=> 3-Phospho-D-glycerate (R01518, EC 5.4.2.11, 5.4.2.12). Catalysed by 2,3-bisphosphoglycerate-dependent phosphoglycerate mutase: CT694_09365, CT694_11240, CT694_13090, CT694_20165, CT694_26580; 2,3-bisphosphoglycerate-independent phosphoglycerate mutase: CT694_27630.
  alpha-D-Glucose 6-phosphate <=> beta-D-Fructose 6-phosphate (R02740, EC 5.3.1.9). Catalysed by glucose-6-phosphate isomerase: CT694_26215.
  Homogentisate <=> 4-Maleylacetoacetate. Homogentisate + Oxygen <=> 4-Maleylacetoacetate (R02519, EC 1.13.11.5). Catalysed by homogentisate 1,2-dioxygenase: CT694_01340.
  Formate <=> CO2. Formate + NAD+ <=> H+ + CO2 + NADH (R00519, EC 1.17.1.9). Catalysed by formate dehydrogenase major subunit: CT694_03375, CT694_19005.
  2,3-Dihydroxytoluene <=> 2-Hydroxy-6-keto-2,4-heptadienoate. 2,3-Dihydroxytoluene + Oxygen <=> 2-Hydroxy-6-keto-2,4-heptadienoate (R04089, EC 1.13.11.2). Catalysed by catechol 2,3-dioxygenase: CT694_18785, CT694_23420.
  S-(Hydroxymethyl)glutathione <=> S-Formylglutathione. S-(Hydroxymethyl)glutathione + NAD+ <=> S-Formylglutathione + NADH + H+ (R06983, EC 1.1.1.284). Catalysed by S-(hydroxymethyl)glutathione dehydrogenase / alcohol dehydrogenase: CT694_16570.
  D-Gluconic acid <=> 6-Phospho-D-gluconate. ATP + D-Gluconic acid <=> ADP + 6-Phospho-D-gluconate (R01737, EC 2.7.1.12). Catalysed by gluconokinase: gntK (CT694_12055), gntK (CT694_17895).
  D-Gluconic acid <=> 2-Keto-D-gluconic acid. D-Gluconic acid + NADP+ <=> 2-Keto-D-gluconic acid + NADPH + H+ (R01739, EC 1.1.1.215). Catalysed by glyoxylate/hydroxypyruvate/2-ketogluconate reductase: CT694_26245.
  2-Dehydro-3-deoxy-D-gluconate <=> (4S)-4,6-Dihydroxy-2,5-dioxohexanoate. 2-Dehydro-3-deoxy-D-gluconate + NAD+ <=> (4S)-4,6-Dihydroxy-2,5-dioxohexanoate + NADH + H+ (R01542, EC 1.1.1.127). Catalysed by 2-dehydro-3-deoxy-D-gluconate 5-dehydrogenase: CT694_29615.
  L-Aspartate 4-semialdehyde <=> (2S,4S)-4-Hydroxy-2,3,4,5-tetrahydrodipicolinate. L-Aspartate 4-semialdehyde + Pyruvate <=> (2S,4S)-4-Hydroxy-2,3,4,5-tetrahydrodipicolinate + H2O (R10147, EC 4.3.3.7). Catalysed by 4-hydroxy-tetrahydrodipicolinate synthase: dapA (CT694_15095), CT694_20460.
  L-2,4-Diaminobutanoate <=> 1,3-Diaminopropane. L-2,4-Diaminobutanoate <=> 1,3-Diaminopropane + CO2 (R07650, EC 4.1.1.86). Catalysed by L-2,4-diaminobutyrate decarboxylase: CT694_31490.
  3-Hydroxypimeloyl-CoA <=> 3-Oxopimeloyl-CoA. 3-Hydroxypimeloyl-CoA + NAD+ <=> 3-Oxopimeloyl-CoA + NADH + H+ (R05305, EC 1.1.1.35). Catalysed by 3-hydroxyacyl-CoA dehydrogenase: CT694_26785.
  3-Oxopimeloyl-CoA <=> Glutaryl-CoA. 3-Oxopimeloyl-CoA + CoA <=> Glutaryl-CoA + Acetyl-CoA (R05586, EC 2.3.1.16). Catalysed by acetyl-CoA acyltransferase: CT694_26780.
  Urea <=> HCO3- + Ammonia. Urea + 2 H2O <=> HCO3- + 2 Ammonia (R13420, EC 3.5.1.5). Catalysed by urease subunit alpha: ureC (CT694_29710); urease subunit beta: CT694_29705; urease subunit gamma: CT694_29700.
  Ammonia <=> L-Glutamine. ATP + L-Glutamate + Ammonia <=> ADP + Orthophosphate + L-Glutamine (R00253, EC 6.3.1.2). Catalysed by glutamine synthetase: glnA (CT694_19955).
  Acrylic acid <=> Acrylamide. Acrylic acid + Ammonia <=> Acrylamide + H2O (R05551, EC 3.5.1.4). Catalysed by amidase: CT694_10525, CT694_11220, CT694_13670.
  3'-Phosphoadenylyl sulfate <=> Adenylyl sulfate. 3'-Phosphoadenylyl sulfate + H2O <=> Adenylyl sulfate + Orthophosphate (R00508, EC 3.1.3.7). Catalysed by bifunctional oligoribonuclease and PAP phosphatase NrnA: CT694_24610.
  O-Succinyl-L-homoserine + Hydrogen sulfide <=> L-Homocysteine + Succinate (R01288, EC 2.5.1.48). Catalysed by cystathionine gamma-synthase: CT694_22900.
  Hydrogen sulfide <=> Polysulfide. n Hydrogen sulfide + n Quinone <=> Polysulfide + n Hydroquinone (R10152, EC 1.8.5.4). Catalysed by sulfide:quinone oxidoreductase: CT694_13290.
  Thiosulfate <=> Sulfite. Thiosulfate + Cyanide ion <=> Sulfite + Thiocyanate (R01931, EC 2.8.1.1). Catalysed by thiosulfate/3-mercaptopyruvate sulfurtransferase: CT694_08695.
  Carbamoyl phosphate <=> Ammonia + CO2. ATP + Ammonia + HCO3- <=> ADP + Carbamoyl phosphate + H2O (R00150, EC 2.7.2.2). Catalysed by carbamate kinase: arcC (CT694_32380).
  D-Glucose 1-phosphate <=> UDP-glucose. UTP + D-Glucose 1-phosphate <=> Diphosphate + UDP-glucose (R00289, EC 2.7.7.9). Catalysed by UTP--glucose-1-phosphate uridylyltransferase: galU (CT694_26315), galU (CT694_28330), galU (CT694_33770).
  UDP-glucose <=> UDP-glucuronate. UDP-glucose + H2O + 2 NAD+ <=> UDP-glucuronate + 2 NADH + 2 H+ (R00286, EC 1.1.1.22). Catalysed by UDPglucose 6-dehydrogenase: CT694_27980, CT694_33765.
  Ethanol <=> Acetaldehyde. Ethanol + NAD+ <=> Acetaldehyde + NADH + H+ (R00754, EC 1.1.1.1). Catalysed by S-(hydroxymethyl)glutathione dehydrogenase / alcohol dehydrogenase: CT694_16570; acetaldehyde dehydrogenase / alcohol dehydrogenase: CT694_23480, CT694_31910; alcohol dehydrogenase, propanol-preferring: CT694_12030.
  D-Fructose 1-phosphate <=> Glycerone phosphate. D-Fructose 1-phosphate <=> Glycerone phosphate + D-Glyceraldehyde (R02568, EC 4.1.2.13). Catalysed by fructose-bisphosphate aldolase, class II: fba.
  alpha-D-Glucose <=> beta-D-Glucose (R01602, EC 5.1.3.3). Catalysed by aldose 1-epimerase: CT694_29670.
  beta-D-Glucose <=> D-Glucono-1,5-lactone. beta-D-Glucose + NAD+ <=> D-Glucono-1,5-lactone + NADH + H+ (R01520, EC 1.1.1.47). Catalysed by glucose 1-dehydrogenase: CT694_25245.
  beta-D-Glucose <=> D-Glucono-1,5-lactone. beta-D-Glucose + NADP+ <=> D-Glucono-1,5-lactone + NADPH + H+ (R01521, EC 1.1.1.47). Catalysed by glucose 1-dehydrogenase: CT694_25245.
  beta-D-Glucose <=> beta-D-Glucose 6-phosphate. ATP + beta-D-Glucose <=> ADP + beta-D-Glucose 6-phosphate (R01600, EC 2.7.1.2). Catalysed by glucokinase: CT694_09765, CT694_22935.
  alpha-D-Glucose <=> alpha-D-Glucose 6-phosphate. ATP + alpha-D-Glucose <=> ADP + alpha-D-Glucose 6-phosphate (R01786, EC 2.7.1.2). Catalysed by glucokinase: CT694_09765, CT694_22935.
  D-Glucose 1-phosphate <=> alpha-D-Glucose 6-phosphate (R00959, EC 5.4.2.2). Catalysed by phosphoglucomutase: CT694_26320.
  Butanal <=> Butanoyl-CoA. Butanal + CoA + NAD+ <=> Butanoyl-CoA + NADH + H+ (R01172, EC 1.2.1.10). Catalysed by acetaldehyde dehydrogenase / alcohol dehydrogenase: CT694_23480, CT694_31910.
  Butanoyl-CoA <=> Crotonoyl-CoA. Butanoyl-CoA + FAD <=> FADH2 + Crotonoyl-CoA (R01175, EC 1.3.8.1). Catalysed by butyryl-CoA dehydrogenase: CT694_28710.
  myo-Inositol <=> 2,4,6/3,5-Pentahydroxycyclohexanone. myo-Inositol + NAD+ <=> 2,4,6/3,5-Pentahydroxycyclohexanone + NADH + H+ (R01183, EC 1.1.1.18). Catalysed by myo-inositol 2-dehydrogenase / D-chiro-inositol 1-dehydrogenase: iolG (CT694_31550).
  2,4,6/3,5-Pentahydroxycyclohexanone <=> 3D-3,5/4-Trihydroxycyclohexane-1,2-dione. 2,4,6/3,5-Pentahydroxycyclohexanone <=> 3D-3,5/4-Trihydroxycyclohexane-1,2-dione + H2O (R02782, EC 4.2.1.44). Catalysed by inosose dehydratase: iolE (CT694_31575).
  3D-3,5/4-Trihydroxycyclohexane-1,2-dione <=> 5-Deoxy-D-glucuronate. 3D-3,5/4-Trihydroxycyclohexane-1,2-dione + H2O <=> 5-Deoxy-D-glucuronate (R08603, EC 3.7.1.22). Catalysed by 3D-(3,5/4)-trihydroxycyclohexane-1,2-dione acylhydrolase (decyclizing): iolD (CT694_31570).
  5-Deoxy-D-glucuronate <=> 2-Deoxy-5-keto-D-gluconic acid (R08503, EC 5.3.1.30). Catalysed by 5-deoxy-glucuronate isomerase: CT694_31585.
  2-Deoxy-5-keto-D-gluconic acid <=> 2-Deoxy-5-keto-D-gluconic acid 6-phosphate. 2-Deoxy-5-keto-D-gluconic acid + ATP <=> 2-Deoxy-5-keto-D-gluconic acid 6-phosphate + ADP (R05661, EC 2.7.1.92). Catalysed by 5-dehydro-2-deoxygluconokinase: iolC (CT694_31560).
  L-Homoserine <=> O-Phospho-L-homoserine. ATP + L-Homoserine <=> ADP + O-Phospho-L-homoserine (R01771, EC 2.7.1.39). Catalysed by homoserine kinase: CT694_10755.
  O-Phospho-L-homoserine <=> L-Threonine. O-Phospho-L-homoserine + H2O <=> L-Threonine + Orthophosphate (R01466, EC 4.2.3.1). Catalysed by threonine synthase: CT694_10750.
  L-Homoserine <=> L-Aspartate 4-semialdehyde. L-Homoserine + NAD+ <=> L-Aspartate 4-semialdehyde + NADH + H+ (R01773, EC 1.1.1.3). Catalysed by homoserine dehydrogenase: CT694_10745, CT694_13730, CT694_29030.
  L-Homoserine <=> L-Aspartate 4-semialdehyde. L-Homoserine + NADP+ <=> L-Aspartate 4-semialdehyde + NADPH + H+ (R01775, EC 1.1.1.3). Catalysed by homoserine dehydrogenase: CT694_10745, CT694_13730, CT694_29030.
  L-Homoserine <=> O-Succinyl-L-homoserine. Succinyl-CoA + L-Homoserine <=> CoA + O-Succinyl-L-homoserine (R01777, EC 2.3.1.46). Catalysed by homoserine O-acetyltransferase/O-succinyltransferase: CT694_25320; homoserine O-succinyltransferase/O-acetyltransferase: CT694_29035.
  (S)-Lactate <=> Pyruvate. (S)-Lactate + NAD+ <=> Pyruvate + NADH + H+ (R00703, EC 1.1.1.27). Catalysed by L-lactate dehydrogenase: CT694_10535, CT694_26055, CT694_31985.
  N-Succinyl-LL-2,6-diaminoheptanedioate <=> LL-2,6-Diaminoheptanedioate. N-Succinyl-LL-2,6-diaminoheptanedioate + H2O <=> Succinate + LL-2,6-Diaminoheptanedioate (R02734, EC 3.5.1.18). Catalysed by succinyl-diaminopimelate desuccinylase: CT694_25175.
  LL-2,6-Diaminoheptanedioate <=> meso-2,6-Diaminoheptanedioate (R02735, EC 5.1.1.7). Catalysed by diaminopimelate epimerase: CT694_26420.
  meso-2,6-Diaminoheptanedioate <=> L-Lysine. meso-2,6-Diaminoheptanedioate <=> L-Lysine + CO2 (R00451, EC 4.1.1.20). Catalysed by diaminopimelate decarboxylase: lysA (CT694_07905).
  L-Fuculose 1-phosphate <=> (S)-Lactaldehyde + Glycerone phosphate. L-Fuculose 1-phosphate <=> Glycerone phosphate + (S)-Lactaldehyde (R02262, EC 4.1.2.17). Catalysed by L-fuculose-phosphate aldolase: CT694_02080.
  D-Fructose <=> D-Fructose 1-phosphate. Protein N(pi)-phospho-L-histidine + D-Fructose <=> Protein histidine + D-Fructose 1-phosphate (R03232, EC 2.7.1.202). Catalysed by fructose PTS system EIIBC or EIIC component: CT694_20020.
  2-Carboxy-2,5-dihydro-5-oxofuran-2-acetate <=> 2-Oxo-2,3-dihydrofuran-5-acetate. 2-Carboxy-2,5-dihydro-5-oxofuran-2-acetate <=> 2-Oxo-2,3-dihydrofuran-5-acetate + CO2 (R03470, EC 4.1.1.44). Catalysed by 4-carboxymuconolactone decarboxylase: CT694_10600.
  D-Allose 6-phosphate <=> D-Allulose 6-phosphate (R09030, EC 5.3.1.6). Catalysed by ribose 5-phosphate isomerase B: rpiB.
  3-Hydroxy-3-(4-methylpent-3-en-1-yl)glutaryl-CoA <=> 7-Methyl-3-oxo-6-octenoyl-CoA. 3-Hydroxy-3-(4-methylpent-3-en-1-yl)glutaryl-CoA <=> 7-Methyl-3-oxo-6-octenoyl-CoA + Acetate (R08090, EC 4.1.3.4). Catalysed by hydroxymethylglutaryl-CoA lyase: CT694_13355.
  7-Methyl-3-oxo-6-octenoyl-CoA <=> 5-Methylhex-4-enoyl-CoA + Acetyl-CoA. 7-Methyl-3-oxo-6-octenoyl-CoA + CoA <=> 5-Methylhex-4-enoyl-CoA + Acetyl-CoA (R08091, EC 2.3.1.16). Catalysed by acetyl-CoA acyltransferase: CT694_26780.
  5-Methyl-3-oxo-4-hexenoyl-CoA <=> 3-Methylcrotonyl-CoA. 5-Methyl-3-oxo-4-hexenoyl-CoA + CoA <=> 3-Methylcrotonyl-CoA + Acetyl-CoA (R08095, EC 2.3.1.16). Catalysed by acetyl-CoA acyltransferase: CT694_26780.
  2-Aminoethylphosphonate <=> Phosphonoacetaldehyde. 2-Aminoethylphosphonate + Pyruvate <=> Phosphonoacetaldehyde + L-Alanine (R04152, EC 2.6.1.37). Catalysed by 2-aminoethylphosphonate-pyruvate transaminase: phnW (CT694_07125).
  O-Phospho-L-serine <=> 3-Phosphonooxypyruvate. O-Phospho-L-serine + 2-Oxoglutarate <=> 3-Phosphonooxypyruvate + L-Glutamate (R04173, EC 2.6.1.52). Catalysed by phosphoserine aminotransferase: CT694_17195.
  2,3,4,5-Tetrahydrodipicolinate <=> (2S,4S)-4-Hydroxy-2,3,4,5-tetrahydrodipicolinate. 2,3,4,5-Tetrahydrodipicolinate + NAD+ + H2O <=> (2S,4S)-4-Hydroxy-2,3,4,5-tetrahydrodipicolinate + NADH + H+ (R04198, EC 1.17.1.8). Catalysed by 4-hydroxy-tetrahydrodipicolinate reductase: CT694_08475.
  2,3,4,5-Tetrahydrodipicolinate <=> (2S,4S)-4-Hydroxy-2,3,4,5-tetrahydrodipicolinate. 2,3,4,5-Tetrahydrodipicolinate + NADP+ + H2O <=> (2S,4S)-4-Hydroxy-2,3,4,5-tetrahydrodipicolinate + NADPH + H+ (R04199, EC 1.17.1.8). Catalysed by 4-hydroxy-tetrahydrodipicolinate reductase: CT694_08475.
  N-Succinyl-LL-2,6-diaminoheptanedioate <=> N-Succinyl-2-L-amino-6-oxoheptanedioate. N-Succinyl-LL-2,6-diaminoheptanedioate + 2-Oxoglutarate <=> N-Succinyl-2-L-amino-6-oxoheptanedioate + L-Glutamate (R04475, EC 2.6.1.17). Catalysed by acetylornithine/N-succinyldiaminopimelate aminotransferase: CT694_16150, CT694_22230.
  3-Sulfocatechol <=> 2-Hydroxymuconate. 3-Sulfocatechol + Oxygen + H2O <=> 2-Hydroxymuconate + Sulfite (R07795, EC 1.13.11.2). Catalysed by catechol 2,3-dioxygenase: CT694_18785, CT694_23420.
  Parathion <=> Paraoxon. Parathion + [Reduced NADPH---hemoprotein reductase] + Oxygen <=> Paraoxon + [Oxidized NADPH---hemoprotein reductase] + Sulfur + H2O (R05259, EC 1.14.14.1). Catalysed by cytochrome P450 / NADPH-cytochrome P450 reductase: CT694_16980.
  Chloroacetaldehyde <=> Chloroacetic acid. Chloroacetaldehyde + NAD+ + H2O <=> Chloroacetic acid + NADH + H+ (R05286, EC 1.2.1.3). Catalysed by aldehyde dehydrogenase (NAD+): CT694_06915, CT694_15090, CT694_18905.
  Chloroacetic acid <=> Glycolate. Chloroacetic acid + H2O <=> Glycolate + Hydrochloric acid (R05287, EC 3.8.1.2). Catalysed by 2-haloacid dehalogenase: CT694_17710, CT694_29050.
  trans-3-Chloro-2-propene-1-ol <=> trans-3-Chloroallyl aldehyde. trans-3-Chloro-2-propene-1-ol + NAD+ <=> trans-3-Chloroallyl aldehyde + NADH + H+ (R05233, EC 1.1.1.1). Catalysed by S-(hydroxymethyl)glutathione dehydrogenase / alcohol dehydrogenase: CT694_16570; acetaldehyde dehydrogenase / alcohol dehydrogenase: CT694_23480, CT694_31910; alcohol dehydrogenase, propanol-preferring: CT694_12030.
  trans-3-Chloroallyl aldehyde <=> trans-3-Chloroacrylic acid. trans-3-Chloroallyl aldehyde + H2O <=> trans-3-Chloroacrylic acid + 2 H+ (R05237, EC 1.2.1.3). Catalysed by aldehyde dehydrogenase (NAD+): CT694_06915, CT694_15090, CT694_18905.
  cis-3-Chloro-2-propene-1-ol <=> cis-3-Chloroallyl aldehyde. cis-3-Chloro-2-propene-1-ol + NAD+ <=> cis-3-Chloroallyl aldehyde + NADH + H+ (R05234, EC 1.1.1.1). Catalysed by S-(hydroxymethyl)glutathione dehydrogenase / alcohol dehydrogenase: CT694_16570; acetaldehyde dehydrogenase / alcohol dehydrogenase: CT694_23480, CT694_31910; alcohol dehydrogenase, propanol-preferring: CT694_12030.
  cis-3-Chloroallyl aldehyde <=> cis-3-Chloroacrylic acid. cis-3-Chloroallyl aldehyde + H2O <=> cis-3-Chloroacrylic acid + 2 H+ (R05238, EC 1.2.1.3). Catalysed by aldehyde dehydrogenase (NAD+): CT694_06915, CT694_15090, CT694_18905.
  3-Vinylcatechol <=> 2-Hydroxy-6-oxoocta-2,4,7-trienoate. 3-Vinylcatechol + Oxygen <=> 2-Hydroxy-6-oxoocta-2,4,7-trienoate (R05404, EC 1.13.11.2). Catalysed by catechol 2,3-dioxygenase: CT694_18785, CT694_23420.
  Benzoylacetyl-CoA <=> Benzoyl-CoA. Benzoylacetyl-CoA + CoA <=> Benzoyl-CoA + Acetyl-CoA (R05506, EC 2.3.1.16). Catalysed by acetyl-CoA acyltransferase: CT694_26780.
  4-Chlorocatechol <=> 5-Chloro-2-hydroxymuconic semialdehyde. 4-Chlorocatechol + Oxygen <=> 5-Chloro-2-hydroxymuconic semialdehyde (R05406, EC 1.13.11.2). Catalysed by catechol 2,3-dioxygenase: CT694_18785, CT694_23420.
  1-Hydroxymethylnaphthalene <=> 1-Naphthaldehyde. 1-Hydroxymethylnaphthalene + NAD+ <=> 1-Naphthaldehyde + NADH + H+ (R06917, EC 1.1.1.1). Catalysed by S-(hydroxymethyl)glutathione dehydrogenase / alcohol dehydrogenase: CT694_16570; acetaldehyde dehydrogenase / alcohol dehydrogenase: CT694_23480, CT694_31910; alcohol dehydrogenase, propanol-preferring: CT694_12030.
  (2-Naphthyl)methanol <=> 2-Naphthaldehyde. (2-Naphthyl)methanol + NAD+ <=> 2-Naphthaldehyde + NADH + H+ (R06927, EC 1.1.1.1). Catalysed by S-(hydroxymethyl)glutathione dehydrogenase / alcohol dehydrogenase: CT694_16570; acetaldehyde dehydrogenase / alcohol dehydrogenase: CT694_23480, CT694_31910; alcohol dehydrogenase, propanol-preferring: CT694_12030.
  2-Phenylacetamide <=> Phenylacetic acid. 2-Phenylacetamide + H2O <=> Phenylacetic acid + Ammonia (R02540, EC 3.5.1.4). Catalysed by amidase: CT694_10525, CT694_11220, CT694_13670.
  3-Hydroxy-5-oxohexanoate <=> 3-Hydroxy-5-oxohexanoyl-CoA. 3-Hydroxy-5-oxohexanoate + Acetyl-CoA <=> 3-Hydroxy-5-oxohexanoyl-CoA + Acetate (R07832, EC 2.8.3.8). Catalysed by acetate CoA/acetoacetate CoA-transferase alpha subunit: CT694_12175; acetate CoA/acetoacetate CoA-transferase beta subunit: CT694_12180.
  Benzamide <=> Benzoate. Benzamide + H2O <=> Benzoate + Ammonia (R05590, EC 3.5.1.4). Catalysed by amidase: CT694_10525, CT694_11220, CT694_13670.
  Trinitrotoluene <=> 4-Hydroxylamino-2,6-dinitrotoluene. Trinitrotoluene + 2 NADPH + 2 H+ <=> 4-Hydroxylamino-2,6-dinitrotoluene + 2 NADP+ + H2O (R08014, EC 1.-.-.-). Catalysed by N-ethylmaleimide reductase: CT694_19380.
  Trinitrotoluene <=> 4-Hydroxylamino-2,6-dinitrotoluene. Trinitrotoluene + 2 NADH + 2 H+ <=> 4-Hydroxylamino-2,6-dinitrotoluene + 2 NAD+ + H2O (R08017, EC 1.-.-.-). Catalysed by N-ethylmaleimide reductase: CT694_19380.
  Trinitrotoluene <=> 2-Hydroxylamino-4,6-dinitrotoluene. Trinitrotoluene + 2 NADH + 2 H+ <=> 2-Hydroxylamino-4,6-dinitrotoluene + 2 NAD+ + H2O (R08042, EC 1.-.-.-). Catalysed by N-ethylmaleimide reductase: CT694_19380.
  1D-chiro-Inositol <=> 1-Keto-D-chiro-inositol. 1D-chiro-Inositol + NAD+ <=> 1-Keto-D-chiro-inositol + NADH + H+ (R09951, EC 1.1.1.369). Catalysed by myo-inositol 2-dehydrogenase / D-chiro-inositol 1-dehydrogenase: iolG.
  Methanesulfonic acid <=> Sulfite. Methanesulfonic acid + Reduced FMN + Oxygen <=> FMN + Sulfite + H2O + Formaldehyde (R10206, EC 1.14.14.34, 1.14.14.5). Catalysed by alkanesulfonate monooxygenase: ssuD (CT694_15550).
  3,24-Dioxocholest-4-en-26-oyl-CoA <=> 3-Oxochol-4-en-24-oyl-CoA. 3,24-Dioxocholest-4-en-26-oyl-CoA + CoA <=> 3-Oxochol-4-en-24-oyl-CoA + Propanoyl-CoA (R13467, EC 2.3.1.16). Catalysed by acetyl-CoA acyltransferase: CT694_26780.
  3,22-Dioxochol-4-en-24-oyl-CoA <=> 3-Oxopregnene-20-carboxyl-CoA. 3,22-Dioxochol-4-en-24-oyl-CoA + CoA <=> 3-Oxopregnene-20-carboxyl-CoA + Acetyl-CoA (R13471, EC 2.3.1.16). Catalysed by acetyl-CoA acyltransferase: CT694_26780.
  3-[(3aS,4S,5R,7aS)-5-Hydroxy-7a-methyl-1-oxooctahydro-1H-inden-4-yl]-3-oxopropanoyl-CoA <=> (3aS,4S,5R,7aS)-5-Hydroxy-7a-methyl-1-oxooctahydro-1H-indene-4-carboxyl-CoA + Acetyl-CoA. 3-[(3aS,4S,5R,7aS)-5-Hydroxy-7a-methyl-1-oxooctahydro-1H-inden-4-yl]-3-oxopropanoyl-CoA + CoA <=> (3aS,4S,5R,7aS)-5-Hydroxy-7a-methyl-1-oxooctahydro-1H-indene-4-carboxyl-CoA + Acetyl-CoA (R13479, EC 2.3.1.16). Catalysed by acetyl-CoA acyltransferase: CT694_26780.
  9-Carboxy-6-methyl-3,7-dioxononanoyl-CoA <=> 7-Carboxy-4-methyl-5-oxoheptanoyl-CoA. 9-Carboxy-6-methyl-3,7-dioxononanoyl-CoA + CoA <=> 7-Carboxy-4-methyl-5-oxoheptanoyl-CoA + Acetyl-CoA (R13483, EC 2.3.1.16). Catalysed by acetyl-CoA acyltransferase: CT694_26780.

[Other genes on the map]
  CT694_29610: 5-dehydro-4-deoxy-D-glucuronate isomerase [K01815; EC 5.3.1.17]
  CT694_05365: alkanesulfonate monooxygenase [K17228; EC 1.14.14.35]

The pathway described above: Microbial metabolism in diverse environments - Bacillus wiedmannii
KEGG pathway bwd01120

[Modules complete in this genome]
  Pentose phosphate pathway (Pentose phosphate cycle) (M00004)
  Pentose phosphate pathway, oxidative phase, glucose-6P => ribulose-5P (M00006)
  Pentose phosphate pathway, non-oxidative phase, fructose-6P => ribose-5P (M00007)
  Phosphate acetyltransferase-acetate kinase pathway, acetyl-CoA => acetate (M00579)
  Methylcitrate cycle (M00982)

[Related pathways]
  Glycolysis / Gluconeogenesis; Citrate cycle (TCA cycle); Pentose phosphate pathway; Fructose and mannose metabolism; Ascorbate and aldarate metabolism; Purine metabolism; Glycine, serine and threonine metabolism; Lysine biosynthesis; Lysine degradation; Tyrosine metabolism; Phenylalanine metabolism; Chlorocyclohexane and chlorobenzene degradation; Benzoate degradation; Phosphonate and phosphinate metabolism; Inositol phosphate metabolism; Pyruvate metabolism; Xylene degradation; Chloroalkane and chloroalkene degradation; Naphthalene degradation; Aminobenzoate degradation; Glyoxylate and dicarboxylate metabolism; Nitrotoluene degradation; Styrene degradation; Methane metabolism; Carbon fixation by Calvin cycle; Other carbon fixation pathways; Vitamin B6 metabolism; Nicotinate and nicotinamide metabolism; Pinene, camphor and geraniol degradation; Nitrogen metabolism; Sulfur metabolism
